Reactions with no subsystem in an organism or community that the file does not name
Subsystem of iJL208 with inactive CHTNDAe (jclachance/iJL208), a genome-scale metabolic model of an organism or community that the file does not name. It holds 13 reactions and 4 genes.

1. Mannose-1-phosphate guanylyltransferase (GDP), EC 2.7.7.22
   GTP + H+ + D-Mannose 1-phosphate -> GDP-D-mannose + Phosphate  (cytosol)
   Genes: Mfl278

2. Phosphofructokinase tagatose, EC 2.7.1.11, 2.7.1.144, 2.7.1.56
   ATP + D-Tagatose 6-phosphate <-> ADP + H+ + D-Tagatose 1,6-biphosphate  (cytosol)

3. Phosphofructokinase Sedoheptulose, EC 2.7.1, 2.7.1.11
   ATP + Sedoheptulose 7-phosphate <-> ADP + H+ + Sedoheptulose 1,7-bisphosphate  (cytosol)

4. Biomass objective function
   0.501149 L-Alanyl-tRNA(Ala) + 0.10969 L-Arginyl-tRNA(Arg) + 0.237151 L-Asparaginyl-tRNA(Asn) + 0.215942 L-Aspartyl-tRNA(Asp) + 0.264309 ATP + 0.100758 CTP + 0.0225456 L-Cysteinyl-tRNA(Cys) + 0.0181164 dATP + 0.00726675 dCTP + 0.00638056 dGTP + 0.018655 dTTP + 0.286069 L-Glutamyl-tRNA(Glu) + 0.524201 Glycyl-tRNA(Gly) + 0.116568 GTP + 0.0462917 L-Histidyl-tRNA(His) + 0.349182 L-Isoleucyl-tRNA(Ile) + 0.33252 L-Leucyl-tRNA(Leu) + 0.373455 L-Lysine-tRNA (Lys) + 0.0884883 L-Methionyl-tRNA (Met) + 0.11983 L-Phenylalanyl-tRNA(Phe) + 0.137718 L-Prolyl-tRNA(Pro) + 0.303266 L-Seryl-tRNA(Ser) + 0.266496 L-Threonyl-tRNA(Thr) + 0.0167442 L-Tryptophanyl-tRNA(Trp) + 0.0821225 L-Tyrosyl-tRNA(Tyr) + 0.211314 UTP + 0.331687 L-Valyl-tRNA(Val) -> 0.692949 Diphosphate + 0.501149 tRNA(Ala) + 0.10969 tRNA(Arg) + 0.237151 tRNA(Asn) + 0.215942 tRNA(Asp) + 0.0225456 tRNA(Cys) + 0.286069 tRNA (Glu) + 0.524201 tRNA(Gly) + 0.0462917 tRNA(His) + 0.349182 tRNA(Ile) + 0.33252 tRNA(Leu) + 0.373455 tRNA(Lys) + 0.0884883 tRNA(Met) + 0.11983 tRNA(Phe) + 0.137718 tRNA(Pro) + 0.303266 tRNA(Ser) + 0.266496 tRNA(Thr) + 0.0167442 tRNA(Trp) + 0.0821225 tRNA(Tyr) + 0.331687 tRNA(Val)  (cytosol) Closed in the default model.

5. Biomass objective function
   0.501149 L-Alanyl-tRNA(Ala) + 0.10969 L-Arginyl-tRNA(Arg) + 0.237151 L-Asparaginyl-tRNA(Asn) + 0.215942 L-Aspartyl-tRNA(Asp) + 5.26431 ATP + 0.022683 Calcium + 0.0256421 Chloride + 0.0154258 Co2+ + 0.100758 CTP + 0.0225456 L-Cysteinyl-tRNA(Cys) + 0.0181164 dATP + 0.00726675 dCTP + 0.00638056 dGTP + 0.018655 dTTP + 0.286069 L-Glutamyl-tRNA(Glu) + 0.524201 Glycyl-tRNA(Gly) + 0.116568 GTP + 5 H2O + 0.0462917 L-Histidyl-tRNA(His) + 0.349182 L-Isoleucyl-tRNA(Ile) + 0.0232514 potassium + 0.33252 L-Leucyl-tRNA(Leu) + 0.373455 L-Lysine-tRNA (Lys) + 0.0884883 L-Methionyl-tRNA (Met) + 0.0374035 magnesium + 0.0165476 Mn2+ + 0.00568403 Molybdate + 0.0395433 Sodium + 0.01 NAD+ + 0.01 NADH + 0.01 NADP+ + 0.01 NADPH + 0.0503974 Ammonium + 0.0154888 Nickel + 0.11983 L-Phenylalanyl-tRNA(Phe) + 0.137718 L-Prolyl-tRNA(Pro) + 0.303266 L-Seryl-tRNA(Ser) + 0.266496 L-Threonyl-tRNA(Thr) + 0.0167442 L-Tryptophanyl-tRNA(Trp) + 0.0821225 L-Tyrosyl-tRNA(Tyr) + 0.211314 UTP + 0.331687 L-Valyl-tRNA(Val) + 0.0138986 Zinc -> 5 ADP + 5 H+ + 5 Phosphate + 0.0504187 Diphosphate + 0.501149 tRNA(Ala) + 0.10969 tRNA(Arg) + 0.237151 tRNA(Asn) + 0.215942 tRNA(Asp) + 0.0225456 tRNA(Cys) + 0.286069 tRNA (Glu) + 0.524201 tRNA(Gly) + 0.0462917 tRNA(His) + 0.349182 tRNA(Ile) + 0.33252 tRNA(Leu) + 0.373455 tRNA(Lys) + 0.0884883 tRNA(Met) + 0.11983 tRNA(Phe) + 0.137718 tRNA(Pro) + 0.303266 tRNA(Ser) + 0.266496 tRNA(Thr) + 0.0167442 tRNA(Trp) + 0.0821225 tRNA(Tyr) + 0.331687 tRNA(Val)  (cytosol)

6. Phosphogluconate dehydrogenase, EC 1.1.1.351, 1.1.1.44
   6-Phospho-D-gluconate + NADP+ <-> CO2 + NADPH + D-Ribulose 5-phosphate  (cytosol)

7. Transaldolase, EC 2.2.1.2
   Glyceraldehyde 3-phosphate + Sedoheptulose 7-phosphate <-> D-Erythrose 4-phosphate + D-Fructose 6-phosphate  (cytosol)

8. Mannose-6-phosphate isomerase, EC 5.3.1.8
   D-Mannose 6-phosphate <-> D-Fructose 6-phosphate  (cytosol)
   Genes: pgi [Mfl254]

9. NADH oxidase H2O forming
   2 H+ + 2 NADH + O2 <-> 2 H2O + 2 NAD+  (cytosol)
   Genes: nox [Mfl037]

10. Biomass objective function
   0.00856101 Capsular polysaccharide Mesoplasma florum [extracellular space] + 0.0056129 Adenosine [cytosol] + 0.501149 L-Alanyl-tRNA(Ala) [cytosol] + 0.00375521 S-Adenosyl-L-methionine [cytosol] + 0.10969 L-Arginyl-tRNA(Arg) [cytosol] + 0.237151 L-Asparaginyl-tRNA(Asn) [cytosol] + 0.215942 L-Aspartyl-tRNA(Asp) [cytosol] + 23.5016 ATP [cytosol] + 0.022683 Calcium [cytosol] + 0.00823566 Choline phosphate [cytosol] + 0.0256421 Chloride [cytosol] + 0.0154258 Co2+ [cytosol] + 0.100758 CTP [cytosol] + 0.0225456 L-Cysteinyl-tRNA(Cys) [cytosol] + 0.00616734 Cytidine [cytosol] + 0.0181164 dATP [cytosol] + 0.00726675 dCTP [cytosol] + 0.00638056 dGTP [cytosol] + 0.018655 dTTP [cytosol] + 0.286069 L-Glutamyl-tRNA(Glu) [cytosol] + 0.524201 Glycyl-tRNA(Gly) [cytosol] + 0.116568 GTP [cytosol] + 23.5016 H2O [cytosol] + 0.0462917 L-Histidyl-tRNA(His) [cytosol] + 0.349182 L-Isoleucyl-tRNA(Ile) [cytosol] + 0.0232514 potassium [cytosol] + 0.33252 L-Leucyl-tRNA(Leu) [cytosol] + 0.373455 L-Lysine-tRNA (Lys) [cytosol] + 0.0884883 L-Methionyl-tRNA (Met) [cytosol] + 0.0374035 magnesium [cytosol] + 0.00329363 5,10-Methylenetetrahydrofolate [cytosol] + 0.0165476 Mn2+ [cytosol] + 0.00568403 Molybdate [cytosol] + 0.0395433 Sodium [cytosol] + 0.01 NAD+ [cytosol] + 0.01 NADH [cytosol] + 0.01 NADP+ [cytosol] + 0.01 NADPH [cytosol] + 0.0503974 Ammonium [cytosol] + 0.0154888 Nickel [cytosol] + 0.0579008 Phosphatidylcholine [cytosol] + 0.0534442 Phosphatidylglycerophosphate [cytosol] + 0.11983 L-Phenylalanyl-tRNA(Phe) [cytosol] + 0.137718 L-Prolyl-tRNA(Pro) [cytosol] + 0.0579071 Phosphatidylserine [cytosol] + 0.0166357 Putrescine [cytosol] + 0.04678 Sulfur [cytosol] + 0.303266 L-Seryl-tRNA(Ser) [cytosol] + 0.0930594 Sphingomyelin betaine [cytosol] + 0.0101167 Spermidine [cytosol] + 0.266496 L-Threonyl-tRNA(Thr) [cytosol] + 0.0167442 L-Tryptophanyl-tRNA(Trp) [cytosol] + 0.0821225 L-Tyrosyl-tRNA(Tyr) [cytosol] + 0.211314 UTP [cytosol] + 0.331687 L-Valyl-tRNA(Val) [cytosol] + 0.0138986 Zinc [cytosol] -> 23.5016 ADP [cytosol] + 23.5016 H+ [cytosol] + 23.5016 Phosphate [cytosol] + 0.0504187 Diphosphate [cytosol] + 0.501149 tRNA(Ala) [cytosol] + 0.10969 tRNA(Arg) [cytosol] + 0.237151 tRNA(Asn) [cytosol] + 0.215942 tRNA(Asp) [cytosol] + 0.0225456 tRNA(Cys) [cytosol] + 0.286069 tRNA (Glu) [cytosol] + 0.524201 tRNA(Gly) [cytosol] + 0.0462917 tRNA(His) [cytosol] + 0.349182 tRNA(Ile) [cytosol] + 0.33252 tRNA(Leu) [cytosol] + 0.373455 tRNA(Lys) [cytosol] + 0.0884883 tRNA(Met) [cytosol] + 0.11983 tRNA(Phe) [cytosol] + 0.137718 tRNA(Pro) [cytosol] + 0.303266 tRNA(Ser) [cytosol] + 0.266496 tRNA(Thr) [cytosol] + 0.0167442 tRNA(Trp) [cytosol] + 0.0821225 tRNA(Tyr) [cytosol] + 0.331687 tRNA(Val) [cytosol]

11. Maltose transport via PEP:Pyr PTS
   Maltose [extracellular space] + Phosphoenolpyruvate [cytosol] -> Maltose 6'-phosphate [cytosol] + Pyruvate [cytosol]

12. Maltose 6 phosphate glucosidase, EC 3.2.1.122
   H2O + Maltose 6'-phosphate -> D-Glucose 6-phosphate + D-Glucose  (cytosol)
   Genes: Mfl499

13. Glucose 6-phosphate dehydrogenase, EC 1.1.1.363, 1.1.1.49
   D-Glucose 6-phosphate + NADP+ <-> 6-phospho-D-glucono-1,5-lactone + H+ + NADPH  (cytosol)

Genes: Mfl278, nox, Mfl499, pgi